KBase model GCF_000014565.1: Propanoate metabolism
Organism: Rhodococcus jostii RHA1
6 reactions and 15 genes.
The model file names no subsystems; reactions are grouped by the subsystem or pathway that their identifiers have in BiGG, VMH, KEGG or MetaCyc, so a group may be only a fragment of its pathway.

1. 2-Methyl-3-oxopropanoate:NAD+ oxidoreductase (CoA-propanoylating), EC 1.2.1.27
   NAD + CoA + 3-Oxo-2-methylpropanoate ⇌ NADH + CO2 + Propionyl-CoA  (cytosol)
   Genes: (RHA1_RS21770 and RHA1_RS22170 and RHA1_RS06575) or (RHA1_RS07495 and RHA1_RS41795)

2. propanoyl-CoA:phosphate propanoyltransferase, EC 2.3.1.-, 2.3.1.222, 2.3.1.8
   Phosphate + Propionyl-CoA ⇌ CoA + Propionyl phosphate  (cytosol)
   Genes: RHA1_RS10725 and RHA1_RS17210

3. ATP:propanoate phosphotransferase, EC 2.7.2.1, 2.7.2.15
   ATP + Propionate ⇌ ADP + Propionyl phosphate  (cytosol)
   Genes: RHA1_RS10720

4. Propanoate:CoA ligase (ADP-forming), EC 6.2.1.13
   ATP + CoA + Propionate ⇌ ADP + Phosphate + Propionyl-CoA  (cytosol)
   Genes: RHA1_RS36485 and RHA1_RS24480 and RHA1_RS43685 and RHA1_RS39780 and RHA1_RS41565 and RHA1_RS21075 and RHA1_RS45150

5. ATP:propanoate adenylyltransferase, EC 6.2.1.1, 6.2.1.17
   PPi + Propionyladenylate → ATP + Propionate  (cytosol)
   Genes: RHA1_RS36485 and RHA1_RS24480 and RHA1_RS43685 and RHA1_RS39780 and RHA1_RS41565 and RHA1_RS21075 and RHA1_RS45150

6. Propionyladenylate:CoA propionyltransferase, EC 6.2.1.1, 6.2.1.17
   CoA + Propionyladenylate → AMP + H+ + Propionyl-CoA  (cytosol)
   Genes: RHA1_RS36485 and RHA1_RS24480 and RHA1_RS43685 and RHA1_RS39780 and RHA1_RS41565 and RHA1_RS21075 and RHA1_RS45150